One subsystem of Path2Models BMID000000141128, a genome-scale metabolic model of Pantoea sp. (strain At-9b): 17 reactions and 29 genes.
The model assigns no subsystems; reactions are grouped by the KEGG pathway of their KEGG reaction, so a group may be only a fragment of its pathway. Arrows are two-way because the pipeline did not curate directions.

1. D-glyceraldehyde-3-phosphate aldose-ketose-isomerase, EC 5.3.1.1
   glycerone phosphate <-> D-glyceraldehyde 3-phosphate  (intracellular)
   Genes: Pat9b_3875 or Pat9b_4286 or MetaCyc_GI0L_5748_MONOMER or MetaCyc_GI0L_3977_MONOMER

2. myo-inositol-hexakisphosphate 4-phosphohydrolase, EC 3.1.3.26, 3.1.3.62
   H2O + 1D-myo-inositol hexakisphosphate <-> 1D-myo-inositol 1,2,3,5,6-pentakisphosphate(10-) + phosphate  (intracellular)
   Genes: Pat9b_0907

3. 1D-myo-Inositol 4-phosphate phosphohydrolase, EC 3.1.3.25
   H2O + 1D-myo-inositol 4-phosphate(2-) <-> myo-inositol + phosphate  (intracellular)
   Genes: Pat9b_0908 or Pat9b_2940 or Pat9b_5457 or MetaCyc_GI0L_3610_MONOMER

4. 1D-myo-Inositol 3-phosphate phosphohydrolase, EC 3.1.3.25
   H2O + 1D-myo-inositol 3-phosphate(2-) <-> myo-inositol + phosphate  (intracellular)
   Genes: Pat9b_0908 or Pat9b_2940 or Pat9b_5457 or MetaCyc_GI0L_4434_MONOMER or MetaCyc_GI0L_942_MONOMER or MetaCyc_GI0L_3009_MONOMER or MetaCyc_GI0L_3610_MONOMER

5. myo-Inositol:NAD+ 2-oxidoreductase, EC 1.1.1.18
   H(+) + NADH(2-) + 2,4,6/3,5-pentahydroxycyclohexanone <-> myo-inositol + NAD(+)  (intracellular)
   Genes: Pat9b_0381 or Pat9b_0388 or Pat9b_3719 or Pat9b_4536 or Pat9b_5337 or Pat9b_5521

6. 1D-myo-Inositol 1-phosphate phosphohydrolase, EC 3.1.3.25
   H2O + 1D-myo-inositol 1-phosphate(2-) <-> myo-inositol + phosphate  (intracellular)
   Genes: Pat9b_0908 or Pat9b_2940 or Pat9b_5457 or MetaCyc_GI0L_4434_MONOMER or MetaCyc_GI0L_942_MONOMER or MetaCyc_GI0L_3009_MONOMER

7. 3-Oxopropanoate:NAD+ oxidoreductase (decarboxylating, CoA-acetylating), EC 1.2.1.-, 1.2.1.18, 1.2.1.27
   CoA + 3-oxopropanoate + NAD(+) <-> NADH(2-) + CO(2) + acetyl-CoA(4-)  (intracellular)
   Genes: Pat9b_3732 or MetaCyc_GI0L_3827_MONOMER

8. 3-Oxopropanoate:NADP+ oxidoreductase (decarboxylating, CoA-acetylating), EC 1.2.1.-, 1.2.1.18
   CO(2) + acetyl-CoA(4-) + NADPH <-> CoA + 3-oxopropanoate + NADP(+)  (intracellular)
   Genes: Pat9b_3732

9. 2-Deoxy-5-keto-D-gluconic acid 6-phosphate Dihydroxyacetone phosphate-lyase, EC 4.1.2.13, 4.1.2.29
   3-oxopropanoate + glycerone phosphate <-> 6-phosphonato-5-dehydro-2-deoxy-D-gluconate(3-)  (intracellular)

10. ATP:5-dehydro-2-deoxy-D-gluconate 6-phosphotransferase, EC 2.7.1.92
   H(+) + 6-phosphonato-5-dehydro-2-deoxy-D-gluconate(3-) + ADP <-> 5-dehydro-2-deoxy-D-gluconate + ATP  (intracellular)
   Genes: Pat9b_3721

11. 5-Deoxy-glucuranate isomerase, EC 5.3.1.-, 5.3.1.n1
   5-dehydro-2-deoxy-D-gluconate <-> 5-deoxy-D-glucuronate  (intracellular)
   Genes: Pat9b_3731

12. 3D-(3,5/4)-Trihydroxycyclohexane-1,2-dione acylhydrolase (decyclizing), EC 3.7.1.-, 3.7.1.n2
   H(+) + 3D-3,5/4-trihydroxycyclohexane-1,2-dione + H2O <-> H(+) + 5-deoxy-D-glucuronate  (intracellular)
   Genes: Pat9b_3720 or Pat9b_4546

13. D-chiro-inositol:NAD+ oxidoreductase, EC 1.1.1.18, 1.1.1.n6
   H(+) + NADH(2-) + 2D-2,3,5/4,6-pentahydroxycyclohexanone <-> 1D-chiro-inositol + NAD(+)  (intracellular)
   Genes: Pat9b_0381 or Pat9b_0388 or Pat9b_3719 or Pat9b_4536 or Pat9b_5337 or Pat9b_5521

14. 2,4,6/3,5-Pentahydroxycyclohexanone hydro-lyase, EC 4.2.1.44
   H(+) + 3D-3,5/4-trihydroxycyclohexane-1,2-dione + H2O <-> 2,4,6/3,5-pentahydroxycyclohexanone  (intracellular)
   Genes: Pat9b_0392 or Pat9b_3718 or Pat9b_4547 or Pat9b_5736

15. R09952, EC 5.3.99.-, 5.3.99.n1
   2,4,6/3,5-pentahydroxycyclohexanone <-> 2D-2,3,5/4,6-pentahydroxycyclohexanone  (intracellular)
   Genes: Pat9b_3733

16. 1D-myo-inositol-3-phosphate lyase (isomerizing), EC 5.5.1.4
   beta-D-glucose 6-phosphate(2-) <-> 1D-myo-inositol 3-phosphate(2-)  (intracellular)

17. 1-Phosphatidyl-1D-myo-inositol-4,5-bisphosphate inositoltrisphosphohydrolase, EC 3.1.4.11
   H2O + 1-phosphatidyl-1D-myo-inositol 3,4-bisphosphate <-> H(+) + 1D-myo-inositol 1,4,5-trisphosphate + 1,2-diacyl-sn-glycerol  (intracellular)

Genes: Pat9b_3875, Pat9b_4286, MetaCyc_GI0L_5748_MONOMER, MetaCyc_GI0L_3977_MONOMER, Pat9b_3732, MetaCyc_GI0L_3827_MONOMER, Pat9b_0908, Pat9b_2940, Pat9b_5457, MetaCyc_GI0L_4434_MONOMER, MetaCyc_GI0L_942_MONOMER, MetaCyc_GI0L_3009_MONOMER, MetaCyc_GI0L_3610_MONOMER, Pat9b_0381, Pat9b_0388, Pat9b_3719, Pat9b_4536, Pat9b_5337, Pat9b_5521, Pat9b_0907, Pat9b_0392, Pat9b_3718, Pat9b_4547, Pat9b_5736, Pat9b_3720, Pat9b_4546, Pat9b_3731, Pat9b_3721, Pat9b_3733

Subsystem: Inositol phosphate metabolism